One subsystem of AGORA2 Bacillus cereus HuB5 5, a genome-scale metabolic model of Bacillus cereus HuB5 5, version 2.01: 29 reactions and 40 genes.

- chorismate + L-glutamine => 4-amino-4-deoxychorismate + L-glutamate in the cytosol. 4-amino-4-deoxychorismate synthase (EC 2.6.1.85), encoded by 1053212.3.5325_22.peg or 1053212.3.5326_21.peg.
- 4-amino-4-deoxychorismate => 4-Aminobenzoate + H+ + Pyruvate in the cytosol. 4-aminobenzoate synthase (EC 4.1.3.38), encoded by 1053212.3.5327.peg.
- 2-Amino-4-hydroxy-6-hydroxymethyl-7,8-dihydropteridine + 4-Aminobenzoate => Dihydropteroate + H2O in the cytosol. dihydropteroate synthase (EC 2.5.1.15), encoded by (WP_002104269.1 or IGO_RS26310) or WP_000664598.1.
- ATP + Dihydropteroate + L-glutamate => ADP + 7,8-Dihydrofolate + H+ + phosphate in the cytosol. dihydrofolate synthase (EC 6.3.2.12), encoded by 1053212.3.4277_11_19.peg.
- 7,8-Dihydrofolate + NADP+ <=> Folate + NADPH in the cytosol. dihydrofolate reductase (EC 1.5.1.3), encoded by IGO_RS26385 or IGO_RS10195 or IGO_RS02690 or WP_000637202.1.
- 7,8-Dihydrofolate + H+ + NADPH <=> NADP+ + 5,6,7,8-Tetrahydrofolate in the cytosol. Dihydrofolate Reductase (EC 1.5.1.3), encoded by 1053212.3.2037_12.peg or 1053212.3.505_12.peg or 1053212.3.5328_16.peg or 1053212.3.5343_12.peg.
- 5-formyltetrahydrofolate(2-) + L-glutamate <=> H+ + N-Formyl-L-glutamate + 5,6,7,8-Tetrahydrofolate in the cytosol. 5-Formyltetrahydrofolate:L-glutamate N-formiminotransferase, encoded by IGO_RS18010 or WP_000598797.1.
- ATP + L-glutamate + 5,6,7,8-Tetrahydrofolate => ADP + H+ + phosphate + Tetrahydrofolyl-[Glu](2) in the cytosol. TetrahydrofolateL-glutamate gamma-ligase (ADP-forming) (EC 6.3.2.17), encoded by 1053212.3.4277_11_19.peg.
- ATP + Formate + 5,6,7,8-Tetrahydrofolate => 10-Formyltetrahydrofolate + ADP + phosphate in the cytosol. Formate-Tetrahydrofolate Ligase (EC 6.3.2.17), encoded by WP_033661278.1 or IGO_RS09450.
- 10-Formyltetrahydrofolate + ATP + 4 L-glutamate => 10-formyltetrahydrofolate-[Glu](5) + ADP + 3 H2O + H+ + phosphate in the cytosol. Folylpolyglutamate Synthetase (10Fthf) (EC 6.3.2.17), encoded by IGO_RS21030 and IGO_RS21030.
- H2O + 5,10-Methenyltetrahydrofolate <=> 10-Formyltetrahydrofolate + H+ in the cytosol. Methenyltetrahydrofolate Cyclohydrolase (EC 3.5.4.9), encoded by (WP_033661278.1 or IGO_RS09450) or (IGO_RS19665 and IGO_RS19665).
- 5-Formiminotetrahydrofolate + L-glutamate <=> N-Formimidoyl-L-glutamate + H+ + 5,6,7,8-Tetrahydrofolate in the cytosol. Glutamate formiminotransferase (EC 2.1.2.5) @ Glutamate formyltransferase, encoded by IGO_RS18010 or WP_000598797.1.
- Glycine + NAD+ + 5,6,7,8-Tetrahydrofolate => CO2 + 5,10-Methylenetetrahydrofolate + NADH + Ammonium in the cytosol. Glycine Cleavage System (EC 2.1.2.10), encoded by WP_000088570.1 or IGO_RS01100.
- 5-Methyltetrahydrofolate + NADP+ <=> 2 H+ + 5,10-Methylenetetrahydrofolate + NADPH in the cytosol. methylenetetrahydrofolate reductase NADPH2 (EC 1.5.1.20), encoded by IGO_RS20030.
- 5,10-Methylenetetrahydrofolate + NADP+ <=> 5,10-Methenyltetrahydrofolate + NADPH in the cytosol. Methylenetetrahydrofolate Dehydrogenase (NADP) (EC 1.5.1.5), encoded by IGO_RS19665 and IGO_RS19665.
- 5-formyltetrahydrofolate(2-) + H+ <=> H2O + 5,10-Methenyltetrahydrofolate in the cytosol. aminomethyltransferase, encoded by IGO_RS01100 or WP_000088570.1.
- N2-Formyl-N1-(5-phospho-D-ribosyl)glycinamide + 2 H+ + 5,6,7,8-Tetrahydrofolate <=> N1-(5-Phospho-D-ribosyl)glycinamide + H2O + 5,10-Methenyltetrahydrofolate in the cytosol. rxn03005, encoded by IGO_RS01100 or WP_000088570.1.
- 2-Amino-4-hydroxy-6-hydroxymethyl-7,8-dihydropteridine diphosphate + 4-Aminobenzoate => Dihydropteroate + Diphosphate in the cytosol. dihydropteroate synthase (EC 2.5.1.15), encoded by 1053212.3.5328_16.peg.
- 7,8-dihydroneopterin 3-triphosphate(4-) + 3 H2O => Dihydroneopterin + 2 H+ + 3 phosphate in the cytosol. alkaline phosphatase (Dihydroneopterin) (EC 3.1.3.1), encoded by IGO_RS13840 or WP_000418929.1 or WP_000455364.1 or IGO_RS20485 or WP_000977075.1 or WP_000714919.1 or WP_000434869.1 or WP_000435005.1.
- Dihydroneopterin => 2-Amino-4-hydroxy-6-hydroxymethyl-7,8-dihydropteridine + glycolaldehyde in the cytosol. dihydroneopterin aldolase (EC 4.1.2.25), encoded by 1053212.3.5329_7.peg.
- 2-Amino-4-hydroxy-6-hydroxymethyl-7,8-dihydropteridine + ATP => 2-Amino-4-hydroxy-6-hydroxymethyl-7,8-dihydropteridine diphosphate + AMP + H+ in the cytosol. 2-amino-4-hydroxy-6-hydroxymethyldihydropteridine diphosphokinase (EC 2.7.6.3), encoded by 1053212.3.5330.peg.
- meso-2,6-Diaminoheptanedioate + H2O + NADP+ <=> H+ + L-2-Amino-6-oxopimelate + NADPH + Ammonium in the cytosol. Meso-diaminopimelate D-dehydrogenase (EC 1.4.1.16), encoded by 1053212.3.1259.peg.
- 7,8-dihydroneopterin 3-triphosphate(4-) + H2O => Dihydroneopterin monophosphate + H+ + Diphosphate in the cytosol. Dihydroneopterin triphosphate pyrophosphatase (EC 3.6.1.-), no gene assigned.
- Dihydroneopterin monophosphate + H2O => Dihydroneopterin + phosphate in the cytosol. Dihydroneopterin monophosphate dephosphorylase (EC 3.6.1.-), no gene assigned.
- 5-formyltetrahydrofolate(2-) + ATP => ADP + 5,10-Methenyltetrahydrofolate + phosphate in the cytosol. 5-Formethyltetrahydrofolate Cyclo-Ligase (EC 6.3.3.2), encoded by IGO_RS20085 or WP_000656840.1.
- GTP + H2O => Formamidopyrimidine nucleoside triphosphate in the cytosol. GTP 7, 8-8, 9-Dihydrolase (EC 3.5.4.16), encoded by IGO_RS06830 or (IGO_RS13955 or WP_000437107.1).
- Formamidopyrimidine nucleoside triphosphate + H2O => 2,5-Diaminopyrimidine nucleoside triphosphate + Formate + H+ in the cytosol. Formamidopyrimidine Nucleoside Triphosphate 7, 8-8, 9-Dihydrolase (EC 3.5.4.16), encoded by IGO_RS06830 or (WP_000437107.1 or IGO_RS13955).
- 2,5-Diaminopyrimidine nucleoside triphosphate => 2,5-Diamino-6-(5-triphosphoryl-3,4-trihydroxy-2-oxopentyl)- amino-4-oxopyrimidine in the cytosol. GTP 7, 8-8, 9-Dihydrolase (EC 3.5.4.16), encoded by IGO_RS06830 or (WP_000437107.1 or IGO_RS13955).
- 7,8-dihydroneopterin 3-triphosphate(4-) + H2O => 2,5-Diamino-6-(5-triphosphoryl-3,4-trihydroxy-2-oxopentyl)- amino-4-oxopyrimidine in the cytosol. 2-Amino-4-Hydroxy-6- (Erythro-1, 2, 3-Trihydroxypropyl) Dihydropteridine Triphosphate 7, 8-8, 9-Dihydrolase (EC 3.5.4.16), encoded by IGO_RS06830 or (IGO_RS13955 or WP_000437107.1).

Subsystem: Folate metabolism